A KEGG organism pathway
Organism: Vibrio astriarenae (Prokaryotes > Bacteria > other Gammaproteobacteria > Vibrio)
Genes are placed on KEGG's reference pathway by orthology. The organism may not use every step.

## Reaction sequence 1
1) Acetyl-[acyl-carrier protein] + Malonyl-[acyl-carrier protein] => Acetoacetyl-[acp]. Acetyl-[acyl-carrier protein] + Malonyl-[acyl-carrier protein] <=> Acetoacetyl-[acp] + CO2 + Acyl-carrier protein (R04355, EC 2.3.1.179, 2.3.1.41). Catalysed by 3-oxoacyl-[acyl-carrier-protein] synthase I: fabB (GT360_04530); 3-oxoacyl-[acyl-carrier-protein] synthase II: fabF (GT360_04815).
2) Acetoacetyl-[acp] => (3R)-3-Hydroxybutanoyl-[acyl-carrier protein]. (3R)-3-Hydroxybutanoyl-[acyl-carrier protein] + NADP+ <=> Acetoacetyl-[acp] + NADPH + H+ (R04533, EC 1.1.1.100). Catalysed by 3-oxoacyl-[acyl-carrier protein] reductase: fabG (GT360_04805), GT360_18125.
3) (3R)-3-Hydroxybutanoyl-[acyl-carrier protein] => But-2-enoyl-[acyl-carrier protein]. (3R)-3-Hydroxybutanoyl-[acyl-carrier protein] <=> But-2-enoyl-[acyl-carrier protein] + H2O (R04428, EC 4.2.1.59). Catalysed by 3-hydroxyacyl-[acyl-carrier protein] dehydratase / trans-2-decenoyl-[acyl-carrier protein] isomerase: fabA (GT360_07155); 3-hydroxyacyl-[acyl-carrier-protein] dehydratase: fabZ (GT360_10855).
4) But-2-enoyl-[acyl-carrier protein] => Butyryl-[acp]. Butyryl-[acp] + NAD+ <=> But-2-enoyl-[acyl-carrier protein] + NADH + H+ (R04429, EC 1.3.1.9). Catalysed by enoyl-[acyl-carrier protein] reductase / trans-2-enoyl-CoA reductase (NAD+): fabV (GT360_09710), fabV (GT360_17275).
5) Butyryl-[acp] + Malonyl-[acyl-carrier protein] => 3-Oxohexanoyl-[acp]. Butyryl-[acp] + Malonyl-[acyl-carrier protein] <=> 3-Oxohexanoyl-[acp] + CO2 + Acyl-carrier protein (R04952, EC 2.3.1.179, 2.3.1.41). Catalysed by 3-oxoacyl-[acyl-carrier-protein] synthase I: fabB; 3-oxoacyl-[acyl-carrier-protein] synthase II: fabF.
6) 3-Oxohexanoyl-[acp] => (3R)-3-Hydroxyhexanoyl-[acyl-carrier protein]. (3R)-3-Hydroxyhexanoyl-[acyl-carrier protein] + NADP+ <=> 3-Oxohexanoyl-[acp] + NADPH + H+ (R04953, EC 1.1.1.100). Catalysed by 3-oxoacyl-[acyl-carrier protein] reductase: fabG, GT360_18125.
7) (3R)-3-Hydroxyhexanoyl-[acyl-carrier protein] => trans-Hex-2-enoyl-[acp]. (3R)-3-Hydroxyhexanoyl-[acyl-carrier protein] <=> trans-Hex-2-enoyl-[acp] + H2O (R04954, EC 4.2.1.59). Catalysed by 3-hydroxyacyl-[acyl-carrier protein] dehydratase / trans-2-decenoyl-[acyl-carrier protein] isomerase: fabA; 3-hydroxyacyl-[acyl-carrier-protein] dehydratase: fabZ.
8) trans-Hex-2-enoyl-[acp] => Hexanoyl-[acp]. Hexanoyl-[acp] + NAD+ <=> trans-Hex-2-enoyl-[acp] + NADH + H+ (R04955, EC 1.3.1.9). Catalysed by enoyl-[acyl-carrier protein] reductase / trans-2-enoyl-CoA reductase (NAD+): fabV.
9) Hexanoyl-[acp] + Malonyl-[acyl-carrier protein] => 3-Oxooctanoyl-[acp]. Hexanoyl-[acp] + Malonyl-[acyl-carrier protein] <=> 3-Oxooctanoyl-[acp] + CO2 + Acyl-carrier protein (R04957, EC 2.3.1.179, 2.3.1.41). Catalysed by 3-oxoacyl-[acyl-carrier-protein] synthase I: fabB; 3-oxoacyl-[acyl-carrier-protein] synthase II: fabF.
10) 3-Oxooctanoyl-[acp] => (3R)-3-Hydroxyoctanoyl-[acyl-carrier protein]. (3R)-3-Hydroxyoctanoyl-[acyl-carrier protein] + NADP+ <=> 3-Oxooctanoyl-[acp] + NADPH + H+ (R04536, EC 1.1.1.100). Catalysed by 3-oxoacyl-[acyl-carrier protein] reductase: fabG, GT360_18125.
11) (3R)-3-Hydroxyoctanoyl-[acyl-carrier protein] => trans-Oct-2-enoyl-[acp]. (3R)-3-Hydroxyoctanoyl-[acyl-carrier protein] <=> trans-Oct-2-enoyl-[acp] + H2O (R04537, EC 4.2.1.59). Catalysed by 3-hydroxyacyl-[acyl-carrier protein] dehydratase / trans-2-decenoyl-[acyl-carrier protein] isomerase: fabA; 3-hydroxyacyl-[acyl-carrier-protein] dehydratase: fabZ.
12) trans-Oct-2-enoyl-[acp] => Octanoyl-[acp]. Octanoyl-[acp] + NAD+ <=> trans-Oct-2-enoyl-[acp] + NADH + H+ (R04958, EC 1.3.1.9). Catalysed by enoyl-[acyl-carrier protein] reductase / trans-2-enoyl-CoA reductase (NAD+): fabV.
13) Octanoyl-[acp] + Malonyl-[acyl-carrier protein] => 3-Oxodecanoyl-[acp]. Octanoyl-[acp] + Malonyl-[acyl-carrier protein] <=> 3-Oxodecanoyl-[acp] + CO2 + Acyl-carrier protein (R04960, EC 2.3.1.179, 2.3.1.41). Catalysed by 3-oxoacyl-[acyl-carrier-protein] synthase I: fabB; 3-oxoacyl-[acyl-carrier-protein] synthase II: fabF.
14) 3-Oxodecanoyl-[acp] => (3R)-3-Hydroxydecanoyl-[acyl-carrier protein]. (3R)-3-Hydroxydecanoyl-[acyl-carrier protein] + NADP+ <=> 3-Oxodecanoyl-[acp] + NADPH (R04534, EC 1.1.1.100). Catalysed by 3-oxoacyl-[acyl-carrier protein] reductase: fabG, GT360_18125.
15) (3R)-3-Hydroxydecanoyl-[acyl-carrier protein] => trans-Dec-2-enoyl-[acp]. (3R)-3-Hydroxydecanoyl-[acyl-carrier protein] <=> trans-Dec-2-enoyl-[acp] + H2O (R04535, EC 4.2.1.59). Catalysed by 3-hydroxyacyl-[acyl-carrier protein] dehydratase / trans-2-decenoyl-[acyl-carrier protein] isomerase: fabA; 3-hydroxyacyl-[acyl-carrier-protein] dehydratase: fabZ.
16) trans-Dec-2-enoyl-[acp] => Decanoyl-[acp]. Decanoyl-[acp] + NAD+ <=> trans-Dec-2-enoyl-[acp] + NADH + H+ (R04961, EC 1.3.1.9). Catalysed by enoyl-[acyl-carrier protein] reductase / trans-2-enoyl-CoA reductase (NAD+): fabV.
17) Decanoyl-[acp] + Malonyl-[acyl-carrier protein] => 3-Oxododecanoyl-[acp]. Decanoyl-[acp] + Malonyl-[acyl-carrier protein] <=> 3-Oxododecanoyl-[acp] + CO2 + Acyl-carrier protein (R04963, EC 2.3.1.179, 2.3.1.41). Catalysed by 3-oxoacyl-[acyl-carrier-protein] synthase I: fabB; 3-oxoacyl-[acyl-carrier-protein] synthase II: fabF.
18) 3-Oxododecanoyl-[acp] => (3R)-3-Hydroxydodecanoyl-[acyl-carrier protein]. (3R)-3-Hydroxydodecanoyl-[acyl-carrier protein] + NADP+ <=> 3-Oxododecanoyl-[acp] + NADPH + H+ (R04964, EC 1.1.1.100). Catalysed by 3-oxoacyl-[acyl-carrier protein] reductase: fabG, GT360_18125.
19) (3R)-3-Hydroxydodecanoyl-[acyl-carrier protein] => trans-Dodec-2-enoyl-[acp]. (3R)-3-Hydroxydodecanoyl-[acyl-carrier protein] <=> trans-Dodec-2-enoyl-[acp] + H2O (R04965, EC 4.2.1.59). Catalysed by 3-hydroxyacyl-[acyl-carrier protein] dehydratase / trans-2-decenoyl-[acyl-carrier protein] isomerase: fabA; 3-hydroxyacyl-[acyl-carrier-protein] dehydratase: fabZ.
20) trans-Dodec-2-enoyl-[acp] => Dodecanoyl-[acyl-carrier protein]. Dodecanoyl-[acyl-carrier protein] + NAD+ <=> trans-Dodec-2-enoyl-[acp] + NADH + H+ (R04724, EC 1.3.1.9). Catalysed by enoyl-[acyl-carrier protein] reductase / trans-2-enoyl-CoA reductase (NAD+): fabV.
21) Dodecanoyl-[acyl-carrier protein] + Malonyl-[acyl-carrier protein] => 3-Oxotetradecanoyl-[acp]. Dodecanoyl-[acyl-carrier protein] + Malonyl-[acyl-carrier protein] <=> 3-Oxotetradecanoyl-[acp] + CO2 + Acyl-carrier protein (R04726, EC 2.3.1.179, 2.3.1.41). Catalysed by 3-oxoacyl-[acyl-carrier-protein] synthase I: fabB; 3-oxoacyl-[acyl-carrier-protein] synthase II: fabF.
22) 3-Oxotetradecanoyl-[acp] => (3R)-3-Hydroxytetradecanoyl-[acyl-carrier protein]. (3R)-3-Hydroxytetradecanoyl-[acyl-carrier protein] + NADP+ <=> 3-Oxotetradecanoyl-[acp] + NADPH + H+ (R04566, EC 1.1.1.100). Catalysed by 3-oxoacyl-[acyl-carrier protein] reductase: fabG, GT360_18125.
23) (3R)-3-Hydroxytetradecanoyl-[acyl-carrier protein] => trans-Tetradec-2-enoyl-[acp]. (3R)-3-Hydroxytetradecanoyl-[acyl-carrier protein] <=> trans-Tetradec-2-enoyl-[acp] + H2O (R04568, EC 4.2.1.59). Catalysed by 3-hydroxyacyl-[acyl-carrier protein] dehydratase / trans-2-decenoyl-[acyl-carrier protein] isomerase: fabA; 3-hydroxyacyl-[acyl-carrier-protein] dehydratase: fabZ.
24) trans-Tetradec-2-enoyl-[acp] => Tetradecanoyl-[acp]. Tetradecanoyl-[acp] + NAD+ <=> trans-Tetradec-2-enoyl-[acp] + NADH + H+ (R04966, EC 1.3.1.9). Catalysed by enoyl-[acyl-carrier protein] reductase / trans-2-enoyl-CoA reductase (NAD+): fabV.
25) Tetradecanoyl-[acp] + Malonyl-[acyl-carrier protein] => 3-Oxohexadecanoyl-[acp]. Tetradecanoyl-[acp] + Malonyl-[acyl-carrier protein] <=> 3-Oxohexadecanoyl-[acp] + CO2 + Acyl-carrier protein (R04968, EC 2.3.1.179, 2.3.1.41). Catalysed by 3-oxoacyl-[acyl-carrier-protein] synthase I: fabB; 3-oxoacyl-[acyl-carrier-protein] synthase II: fabF.
26) 3-Oxohexadecanoyl-[acp] => (3R)-3-Hydroxypalmitoyl-[acyl-carrier protein]. (3R)-3-Hydroxypalmitoyl-[acyl-carrier protein] + NADP+ <=> 3-Oxohexadecanoyl-[acp] + NADPH + H+ (R04543, EC 1.1.1.100). Catalysed by 3-oxoacyl-[acyl-carrier protein] reductase: fabG, GT360_18125.
27) (3R)-3-Hydroxypalmitoyl-[acyl-carrier protein] => trans-Hexadec-2-enoyl-[acp]. (3R)-3-Hydroxypalmitoyl-[acyl-carrier protein] <=> trans-Hexadec-2-enoyl-[acp] + H2O (R04544, EC 4.2.1.59). Catalysed by 3-hydroxyacyl-[acyl-carrier protein] dehydratase / trans-2-decenoyl-[acyl-carrier protein] isomerase: fabA; 3-hydroxyacyl-[acyl-carrier-protein] dehydratase: fabZ.
28) trans-Hexadec-2-enoyl-[acp] => Hexadecanoyl-[acp]. Hexadecanoyl-[acp] + NAD+ <=> trans-Hexadec-2-enoyl-[acp] + NADH + H+ (R04969, EC 1.3.1.9). Catalysed by enoyl-[acyl-carrier protein] reductase / trans-2-enoyl-CoA reductase (NAD+): fabV.

## Reaction sequence 2 (genes listed for only part of it)
1) Palmitoyl-CoA => trans-Hexadec-2-enoyl-CoA. Palmitoyl-CoA + FAD <=> trans-Hexadec-2-enoyl-CoA + FADH2 (R01279, EC 1.3.99.-). Catalysed by acyl-CoA dehydrogenase: GT360_09715, GT360_10760.
2) trans-Hexadec-2-enoyl-CoA <=> (S)-3-Hydroxyhexadecanoyl-CoA. (S)-3-Hydroxyhexadecanoyl-CoA <=> trans-Hexadec-2-enoyl-CoA + H2O (R04738, EC 4.2.1.17). Catalysed by 3-hydroxyacyl-CoA dehydrogenase / enoyl-CoA hydratase / 3-hydroxybutyryl-CoA epimerase: fadJ (GT360_10010); 3-hydroxyacyl-CoA dehydrogenase / enoyl-CoA hydratase / 3-hydroxybutyryl-CoA epimerase / enoyl-CoA isomerase: fadB (GT360_00145).
3) (S)-3-Hydroxyhexadecanoyl-CoA <=> 3-Oxopalmitoyl-CoA. (S)-3-Hydroxyhexadecanoyl-CoA + NAD+ <=> 3-Oxopalmitoyl-CoA + NADH + H+ (R04737, EC 1.1.1.35). Catalysed by 3-hydroxyacyl-CoA dehydrogenase / enoyl-CoA hydratase / 3-hydroxybutyryl-CoA epimerase: fadJ; 3-hydroxyacyl-CoA dehydrogenase / enoyl-CoA hydratase / 3-hydroxybutyryl-CoA epimerase / enoyl-CoA isomerase: fadB.
4) 3-Oxopalmitoyl-CoA <=> Tetradecanoyl-CoA + Acetyl-CoA. Tetradecanoyl-CoA + Acetyl-CoA <=> CoA + 3-Oxopalmitoyl-CoA (R03991, EC 2.3.1.16). Catalysed by acetyl-CoA acyltransferase: fadA (GT360_00140), fadI (GT360_10015).
5) Tetradecanoyl-CoA => trans-Tetradec-2-enoyl-CoA. Tetradecanoyl-CoA + FAD <=> trans-Tetradec-2-enoyl-CoA + FADH2 (R03990, EC 1.3.99.-). Catalysed by acyl-CoA dehydrogenase: GT360_09715, GT360_10760.
6) trans-Tetradec-2-enoyl-CoA <=> (S)-3-Hydroxytetradecanoyl-CoA. (S)-3-Hydroxytetradecanoyl-CoA <=> trans-Tetradec-2-enoyl-CoA + H2O (R04740, EC 4.2.1.17). Catalysed by 3-hydroxyacyl-CoA dehydrogenase / enoyl-CoA hydratase / 3-hydroxybutyryl-CoA epimerase: fadJ; 3-hydroxyacyl-CoA dehydrogenase / enoyl-CoA hydratase / 3-hydroxybutyryl-CoA epimerase / enoyl-CoA isomerase: fadB.
7) (S)-3-Hydroxytetradecanoyl-CoA <=> 3-Oxotetradecanoyl-CoA. (S)-3-Hydroxytetradecanoyl-CoA + NAD+ <=> 3-Oxotetradecanoyl-CoA + NADH (R04739, EC 1.1.1.35). Catalysed by 3-hydroxyacyl-CoA dehydrogenase / enoyl-CoA hydratase / 3-hydroxybutyryl-CoA epimerase: fadJ; 3-hydroxyacyl-CoA dehydrogenase / enoyl-CoA hydratase / 3-hydroxybutyryl-CoA epimerase / enoyl-CoA isomerase: fadB.
8) 3-Oxotetradecanoyl-CoA <=> Lauroyl-CoA + Acetyl-CoA. Lauroyl-CoA + Acetyl-CoA <=> CoA + 3-Oxotetradecanoyl-CoA (R03858, EC 2.3.1.16). Catalysed by acetyl-CoA acyltransferase: fadA, fadI.
9) Lauroyl-CoA => 2-trans-Dodecenoyl-CoA. Lauroyl-CoA + FAD <=> 2-trans-Dodecenoyl-CoA + FADH2 (R03857, EC 1.3.99.-). Catalysed by acyl-CoA dehydrogenase: GT360_09715, GT360_10760.
10) 2-trans-Dodecenoyl-CoA <=> (S)-3-Hydroxydodecanoyl-CoA. (S)-3-Hydroxydodecanoyl-CoA <=> 2-trans-Dodecenoyl-CoA + H2O (R04170, EC 4.2.1.17). Catalysed by 3-hydroxyacyl-CoA dehydrogenase / enoyl-CoA hydratase / 3-hydroxybutyryl-CoA epimerase: fadJ; 3-hydroxyacyl-CoA dehydrogenase / enoyl-CoA hydratase / 3-hydroxybutyryl-CoA epimerase / enoyl-CoA isomerase: fadB.
11) (S)-3-Hydroxydodecanoyl-CoA <=> 3-Oxododecanoyl-CoA. (S)-3-Hydroxydodecanoyl-CoA + NAD+ <=> 3-Oxododecanoyl-CoA + NADH + H+ (R04741, EC 1.1.1.35). Catalysed by 3-hydroxyacyl-CoA dehydrogenase / enoyl-CoA hydratase / 3-hydroxybutyryl-CoA epimerase: fadJ; 3-hydroxyacyl-CoA dehydrogenase / enoyl-CoA hydratase / 3-hydroxybutyryl-CoA epimerase / enoyl-CoA isomerase: fadB.
12) 3-Oxododecanoyl-CoA <=> Decanoyl-CoA + Acetyl-CoA. Decanoyl-CoA + Acetyl-CoA <=> CoA + 3-Oxododecanoyl-CoA (R04742, EC 2.3.1.16). Catalysed by acetyl-CoA acyltransferase: fadA, fadI.
13) Decanoyl-CoA => trans-Dec-2-enoyl-CoA. Decanoyl-CoA + FAD <=> trans-Dec-2-enoyl-CoA + FADH2 (R04754, EC 1.3.99.-). Catalysed by acyl-CoA dehydrogenase: GT360_09715, GT360_10760.
14) trans-Dec-2-enoyl-CoA <=> (S)-Hydroxydecanoyl-CoA. (S)-Hydroxydecanoyl-CoA <=> trans-Dec-2-enoyl-CoA + H2O (R04744, EC 4.2.1.17). Catalysed by 3-hydroxyacyl-CoA dehydrogenase / enoyl-CoA hydratase / 3-hydroxybutyryl-CoA epimerase: fadJ; 3-hydroxyacyl-CoA dehydrogenase / enoyl-CoA hydratase / 3-hydroxybutyryl-CoA epimerase / enoyl-CoA isomerase: fadB.
15) (S)-Hydroxydecanoyl-CoA <=> 3-Oxodecanoyl-CoA. Reaction R04743. No gene is listed for this step.
16) 3-Oxodecanoyl-CoA <=> Octanoyl-CoA + Acetyl-CoA. Octanoyl-CoA + Acetyl-CoA <=> CoA + 3-Oxodecanoyl-CoA (R03778, EC 2.3.1.16). Catalysed by acetyl-CoA acyltransferase: fadA, fadI.
17) Octanoyl-CoA => trans-Oct-2-enoyl-CoA. Octanoyl-CoA + FAD <=> trans-Oct-2-enoyl-CoA + FADH2 (R03777, EC 1.3.99.-). Catalysed by acyl-CoA dehydrogenase: GT360_09715, GT360_10760.
18) trans-Oct-2-enoyl-CoA <=> (S)-3-Hydroxyoctanoyl-CoA. (S)-3-Hydroxyoctanoyl-CoA <=> trans-Oct-2-enoyl-CoA + H2O (R04746, EC 4.2.1.17). Catalysed by 3-hydroxyacyl-CoA dehydrogenase / enoyl-CoA hydratase / 3-hydroxybutyryl-CoA epimerase: fadJ; 3-hydroxyacyl-CoA dehydrogenase / enoyl-CoA hydratase / 3-hydroxybutyryl-CoA epimerase / enoyl-CoA isomerase: fadB.
19) (S)-3-Hydroxyoctanoyl-CoA <=> 3-Oxooctanoyl-CoA. (S)-3-Hydroxyoctanoyl-CoA + NAD+ <=> 3-Oxooctanoyl-CoA + NADH + H+ (R04745, EC 1.1.1.35). Catalysed by 3-hydroxyacyl-CoA dehydrogenase / enoyl-CoA hydratase / 3-hydroxybutyryl-CoA epimerase: fadJ; 3-hydroxyacyl-CoA dehydrogenase / enoyl-CoA hydratase / 3-hydroxybutyryl-CoA epimerase / enoyl-CoA isomerase: fadB.
20) 3-Oxooctanoyl-CoA <=> Hexanoyl-CoA + Acetyl-CoA. Hexanoyl-CoA + Acetyl-CoA <=> CoA + 3-Oxooctanoyl-CoA (R04747, EC 2.3.1.16). Catalysed by acetyl-CoA acyltransferase: fadA, fadI.
21) Hexanoyl-CoA => trans-Hex-2-enoyl-CoA. Hexanoyl-CoA + FAD <=> trans-Hex-2-enoyl-CoA + FADH2 (R04751, EC 1.3.99.-). Catalysed by acyl-CoA dehydrogenase: GT360_09715, GT360_10760.
22) trans-Hex-2-enoyl-CoA <=> (S)-Hydroxyhexanoyl-CoA. (S)-Hydroxyhexanoyl-CoA <=> trans-Hex-2-enoyl-CoA + H2O (R04749, EC 4.2.1.17). Catalysed by 3-hydroxyacyl-CoA dehydrogenase / enoyl-CoA hydratase / 3-hydroxybutyryl-CoA epimerase: fadJ; 3-hydroxyacyl-CoA dehydrogenase / enoyl-CoA hydratase / 3-hydroxybutyryl-CoA epimerase / enoyl-CoA isomerase: fadB.
23) (S)-Hydroxyhexanoyl-CoA <=> 3-Oxohexanoyl-CoA. (S)-Hydroxyhexanoyl-CoA + NAD+ <=> 3-Oxohexanoyl-CoA + NADH + H+ (R04748, EC 1.1.1.35). Catalysed by 3-hydroxyacyl-CoA dehydrogenase / enoyl-CoA hydratase / 3-hydroxybutyryl-CoA epimerase: fadJ; 3-hydroxyacyl-CoA dehydrogenase / enoyl-CoA hydratase / 3-hydroxybutyryl-CoA epimerase / enoyl-CoA isomerase: fadB.
24) 3-Oxohexanoyl-CoA <=> Butanoyl-CoA + Acetyl-CoA. Acetyl-CoA + Butanoyl-CoA <=> CoA + 3-Oxohexanoyl-CoA (R01177, EC 2.3.1.16, 2.3.1.9). Catalysed by acetyl-CoA C-acetyltransferase: GT360_18700, GT360_20015; acetyl-CoA acyltransferase: fadA, fadI.
25) Butanoyl-CoA <=> Crotonoyl-CoA. Butanoyl-CoA + FAD <=> FADH2 + Crotonoyl-CoA (R01175, EC 1.3.99.-). Catalysed by acyl-CoA dehydrogenase: GT360_09715, GT360_10760.
26) Crotonoyl-CoA <=> (S)-3-Hydroxybutanoyl-CoA. (S)-3-Hydroxybutanoyl-CoA <=> Crotonoyl-CoA + H2O (R03026, EC 4.2.1.17). Catalysed by 3-hydroxyacyl-CoA dehydrogenase / enoyl-CoA hydratase / 3-hydroxybutyryl-CoA epimerase: fadJ; 3-hydroxyacyl-CoA dehydrogenase / enoyl-CoA hydratase / 3-hydroxybutyryl-CoA epimerase / enoyl-CoA isomerase: fadB.
27) (S)-3-Hydroxybutanoyl-CoA <=> Acetoacetyl-CoA. (S)-3-Hydroxybutanoyl-CoA + NAD+ <=> Acetoacetyl-CoA + NADH + H+ (R01975, EC 1.1.1.35). Catalysed by 3-hydroxyacyl-CoA dehydrogenase / enoyl-CoA hydratase / 3-hydroxybutyryl-CoA epimerase: fadJ; 3-hydroxyacyl-CoA dehydrogenase / enoyl-CoA hydratase / 3-hydroxybutyryl-CoA epimerase / enoyl-CoA isomerase: fadB.
28) Acetoacetyl-CoA <=> Acetyl-CoA. 2 Acetyl-CoA <=> CoA + Acetoacetyl-CoA (R00238, EC 2.3.1.16, 2.3.1.9). Catalysed by acetyl-CoA C-acetyltransferase: GT360_18700, GT360_20015; acetyl-CoA acyltransferase: fadA, fadI.

## Reaction sequence 3 (genes listed for only part of it)
1) Acetyl-CoA => Malonyl-CoA. ATP + Acetyl-CoA + HCO3- <=> ADP + Orthophosphate + Malonyl-CoA (R00742, EC 6.4.1.2). Catalysed by acetyl-CoA carboxylase, biotin carboxylase subunit: accC (GT360_01250); acetyl-CoA carboxylase carboxyl transferase subunit alpha: accA (GT360_10830); acetyl-CoA carboxylase carboxyl transferase subunit beta: GT360_04555; acetyl-CoA carboxylase biotin carboxyl carrier protein: GT360_01255.
2) Malonyl-CoA => Malonyl-[acyl-carrier protein]. Malonyl-CoA + Acyl-carrier protein <=> CoA + Malonyl-[acyl-carrier protein] (R01626, EC 2.3.1.39). Catalysed by [acyl-carrier-protein] S-malonyltransferase: fabD (GT360_04800).
3) From the substrate of step 1: Acetyl-CoA => Acetyl-[acyl-carrier protein]. Reaction R01624. No gene is listed for this step.
4) Acetyl-[acyl-carrier protein] + Malonyl-[acyl-carrier protein] => Acetoacetyl-[acp]. Reaction R04355 (fabB, fabF), as in step 1 of reaction sequence 1.
Alternative to steps 3-4: Acetyl-CoA + Malonyl-[acyl-carrier protein] => Acetoacetyl-[acp]. Acetyl-CoA + Malonyl-[acyl-carrier protein] <=> Acetoacetyl-[acp] + CoA + CO2 (R10707, EC 2.3.1.180). Catalysed by 3-oxoacyl-[acyl-carrier-protein] synthase III: fabH (GT360_04795), GT360_06130, fabH (GT360_17150).

## Further reactions
Hexadecanoic acid => Palmitoyl-CoA. ATP + Hexadecanoic acid + CoA <=> AMP + Palmitoyl-CoA + Diphosphate (R01280, EC 6.2.1.3). Catalysed by long-chain-fatty-acid---CoA ligase: GT360_02470, fadD (GT360_05290), GT360_11415.
Hexadecanoyl-[acp] => 3-Oxostearoyl-[acp]. Hexadecanoyl-[acp] + Malonyl-[acyl-carrier protein] <=> 3-Oxostearoyl-[acp] + Acyl-carrier protein + CO2 (R07762, EC 2.3.1.179, 2.3.1.41). Catalysed by 3-oxoacyl-[acyl-carrier-protein] synthase I: fabB; 3-oxoacyl-[acyl-carrier-protein] synthase II: fabF.
3-Oxostearoyl-[acp] => (3R)-3-Hydroxyoctadecanoyl-[acyl-carrier protein]. 3-Oxostearoyl-[acp] + NADPH + H+ <=> (3R)-3-Hydroxyoctadecanoyl-[acyl-carrier protein] + NADP+ (R07763, EC 1.1.1.100). Catalysed by 3-oxoacyl-[acyl-carrier protein] reductase: fabG, GT360_18125.
(3R)-3-Hydroxyoctadecanoyl-[acyl-carrier protein] => (2E)-Octadecenoyl-[acp]. (3R)-3-Hydroxyoctadecanoyl-[acyl-carrier protein] <=> (2E)-Octadecenoyl-[acp] + H2O (R07764, EC 2.3.1.-, 4.2.1.-). Catalysed by 3-hydroxyacyl-[acyl-carrier-protein] dehydratase: fabZ.
Links Stearoyl-CoA and Oleoyl-CoA. Stearoyl-CoA + 2 Ferrocytochrome b5 + Oxygen + 2 H+ <=> Oleoyl-CoA + 2 Ferricytochrome b5 + 2 H2O (R02222, EC 1.14.19.1). Catalysed by stearoyl-CoA desaturase (Delta-9 desaturase): GT360_12485.

This pathway is Fatty acid metabolism - Vibrio astriarenae.
KEGG pathway vas01212
Class: Pathway map

## Modules complete in this genome
beta-Oxidation, acyl-CoA synthesis (M00086)
Fatty acid biosynthesis, initiation (M00082)
Fatty acid biosynthesis, elongation (M00083)
beta-Oxidation (M00087)
